KBase model GCF_000145615.1: Galactose metabolism
Organism: Thermoanaerobacterium thermosaccharolyticum DSM 571
11 reactions and 14 genes.
The model file names no subsystems; reactions are grouped by the subsystem or pathway that their identifiers have in BiGG, VMH, KEGG or MetaCyc, so a group may be only a fragment of its pathway.

1. UDPglucose 4-epimerase (rxn00214_c0), EC 5.1.3.2
   UDP-glucose <=> UDP-galactose  (cytosol)
   Genes: galE [TTHE_RS03425] and TTHE_RS04590

2. UTP:alpha-D-galactose-1-phosphate uridylyltransferase (rxn00355_c0), EC 2.7.7.10
   UTP + D-Galactose 1-phosphate <=> PPi + UDP-galactose  (cytosol)
   Genes: galT [TTHE_RS03415] and galT [TTHE_RS12035]

3. Galactitol-1-phosphate:NAD oxidoreductase (rxn03856_c0), EC 1.1.1.-, 1.1.1.251
   NAD + Galactitol 1-phosphate <=> NADH + H+ + D-Tagatose 6-phosphate  (cytosol)
   Genes: TTHE_RS09470 and TTHE_RS09465 and TTHE_RS08580

4. ATP:D-tagatose-6-phosphate 1-phosphotransferase (rxn02314_c0), EC 2.7.1.11, 2.7.1.144, 2.7.1.56
   ATP + D-Tagatose 6-phosphate <=> ADP + H+ + D-Tagatose 1,6-biphosphate  (cytosol)
   Genes: pfkB [TTHE_RS12670] or pfkA [TTHE_RS03850]

5. a-galactosidase (stachyose) (rxn02596_c0), EC 3.2.1.22
   H2O + Stachyose => Galactose + Melitose  (cytosol)
   Genes: TTHE_RS12060 and TTHE_RS11925 and TTHE_RS00740

6. melibiose galactohydrolase (rxn00817_c0), EC 3.2.1.22
   H2O + Melibiose <=> D-Glucose + Galactose  (cytosol)
   Genes: TTHE_RS12060 and TTHE_RS11925 and TTHE_RS00740

7. ATP:D-galactose 1-phosphotransferase (rxn00808_c0), EC 2.7.1.6
   ATP + Galactose <=> ADP + H+ + D-Galactose 1-phosphate  (cytosol)
   Genes: TTHE_RS03420

8. Raffinose galactohydrolase (rxn00818_c0), EC 3.2.1.22
   H2O + Melitose => Sucrose + Galactose  (cytosol)
   Genes: TTHE_RS12060 and TTHE_RS11925 and TTHE_RS00740

9. sucrose glucohydrolase (rxn00575_c0), EC 3.2.1.10, 3.2.1.20, 3.2.1.48
   H2O + Sucrose => D-Glucose + D-Fructose  (cytosol)
   Genes: TTHE_RS09540

10. Raffinose fructohydrolase (rxn01737_c0), EC 3.2.1.26
   H2O + Melitose => D-Fructose + Melibiose  (cytosol)
   Genes: TTHE_RS09545

11. rxn03838 (rxn03838_c0), EC 3.2.1.22
   H2O + Manninotriose => Galactose + Melibiose  (cytosol)
   Genes: TTHE_RS12060 and TTHE_RS11925 and TTHE_RS00740

Genes: pfkB, pfkA, galE, TTHE_RS04590, TTHE_RS09540, TTHE_RS12060, TTHE_RS11925, TTHE_RS00740, TTHE_RS09470, TTHE_RS09465, TTHE_RS08580, galT, TTHE_RS09545, TTHE_RS03420